One subsystem of GCF_020709385.1 (pascalaldo/bigg_models_data), a genome-scale metabolic model of an organism or community that the file does not name: 84 reactions and 77 genes.
The model file names no subsystems; reactions are grouped by the subsystem or pathway that their identifiers have in BiGG, VMH, KEGG or MetaCyc, so a group may be only a fragment of its pathway.

1. 4-amino-4-deoxychorismate synthase, EC 2.6.1.85
   Chorismate + L-Glutamine → 4-amino-4-deoxychorismate + L-Glutamate  (cytosol)
   Genes: CLOINNGCF_020709385_17270

2. 4-aminobenzoate synthase, EC 4.1.3.38
   4-amino-4-deoxychorismate → 4-Aminobenzoate + H+ + Pyruvate  (cytosol)
   Genes: CLOINNGCF_020709385_04755

3. 1-deoxy-D-xylulose 5-phosphate synthase, EC 2.2.1.7
   Glyceraldehyde 3-phosphate + H+ + Pyruvate → CO2 + 1-deoxy-D-xylulose 5-phosphate  (cytosol)
   Genes: CLOINNGCF_020709385_18115

4. 1-deoxy-D-xylulose reductoisomerase, EC 1.1.1.267
   1-deoxy-D-xylulose 5-phosphate + H+ + NADPH → 2-C-methyl-D-erythritol 4-phosphate + NADP+  (cytosol)
   Genes: CLOINNGCF_020709385_18575

5. 2-C-methyl-D-erythritol 4-phosphate cytidylyltransferase, EC 2.7.7.60
   2-C-methyl-D-erythritol 4-phosphate + CTP + H+ → 4-(cytidine 5'-diphospho)-2-C-methyl-D-erythritol + Diphosphate  (cytosol)
   Genes: CLOINNGCF_020709385_09705

6. 4-(cytidine 5'-diphospho)-2-C-methyl-D-erythritol kinase, EC 2.7.1.148
   4-(cytidine 5'-diphospho)-2-C-methyl-D-erythritol + ATP → 2-phospho-4-(cytidine 5'-diphospho)-2-C-methyl-D-erythritol + ADP + H+  (cytosol)
   Genes: CLOINNGCF_020709385_02825

7. 2-C-methyl-D-erythritol 2,4-cyclodiphosphate synthase, EC 4.6.1.12
   2-phospho-4-(cytidine 5'-diphospho)-2-C-methyl-D-erythritol → 2-C-methyl-D-erythritol 2,4-cyclodiphosphate + CMP  (cytosol)
   Genes: CLOINNGCF_020709385_10990

8. 2C-methyl-D-erythritol 2,4 cyclodiphosphate dehydratase
   2-C-methyl-D-erythritol 2,4-cyclodiphosphate + NADH → 1-hydroxy-2-methyl-2-(E)-butenyl 4-diphosphate + H2O + NAD+  (cytosol)
   Genes: CLOINNGCF_020709385_17890

9. 1-hydroxy-2-methyl-2-(E)-butenyl 4-diphosphate reductase (dmpp), EC 1.17.1.2
   1-hydroxy-2-methyl-2-(E)-butenyl 4-diphosphate + H+ + NADH → Dimethylallyl diphosphate + H2O + NAD+  (cytosol)
   Genes: CLOINNGCF_020709385_17870 or CLOINNGCF_020709385_18495

10. Dimethylallyltranstransferase, EC 2.5.1.1
   Dimethylallyl diphosphate + Isopentenyl diphosphate → Geranyl diphosphate + Diphosphate  (cytosol)
   Genes: CLOINNGCF_020709385_18120

11. Geranyltranstransferase, EC 2.5.1.10
   Geranyl diphosphate + Isopentenyl diphosphate → Farnesyl diphosphate + Diphosphate  (cytosol)
   Genes: CLOINNGCF_020709385_18120

12. Octaprenyl pyrophosphate synthase, EC 2.5.1.90
   Farnesyl diphosphate + 5 Isopentenyl diphosphate → All-trans-Octaprenyl diphosphate + 5 Diphosphate  (cytosol)

13. 1,4-dihydroxy-2-naphthoate octaprenyltransferase, EC 2.5.1.74
   1,4-Dihydroxy-2-naphthoate + H+ + All-trans-Octaprenyl diphosphate → 2-Demethylmenaquinol 8 + CO2 + Diphosphate  (cytosol)

14. S-adenosylmethione:2-demthylmenaquinole methyltransferase (menaquinone 8), EC 2.1.1.163
   2-Demethylmenaquinol 8 + S-Adenosyl-L-methionine → S-Adenosyl-L-homocysteine + H+ + Menaquinol 8  (cytosol)
   Genes: CLOINNGCF_020709385_02340

15. Undecaprenyl diphosphate synthase, EC 2.5.1.31
   Farnesyl diphosphate + 8 Isopentenyl diphosphate + H+ → 8 Diphosphate + Undecaprenyl diphosphate  (cytosol)
   Genes: CLOINNGCF_020709385_18585

16. Isopentenyl-diphosphate D-isomerase, EC 5.3.3.2
   Isopentenyl diphosphate ⇌ Dimethylallyl diphosphate  (cytosol)
   Genes: CLOINNGCF_020709385_00540

17. 1-hydroxy-2-methyl-2-(E)-butenyl 4-diphosphate reductase (ipdp), EC 1.17.1.2
   1-hydroxy-2-methyl-2-(E)-butenyl 4-diphosphate + H+ + NADH → H2O + Isopentenyl diphosphate + NAD+  (cytosol)
   Genes: CLOINNGCF_020709385_17870 or CLOINNGCF_020709385_18495

18. Thiazole phosphate synthesis
   ATP + L-Cysteine + 1-deoxy-D-xylulose 5-phosphate + L-Tyrosine → 4-Hydroxy-benzyl alcohol + 4-Methyl-5-(2-phosphoethyl)-thiazole + L-Alanine + AMP + CO2 + H2O + H+ + Diphosphate  (cytosol)
   Genes: CLOINNGCF_020709385_02360 or CLOINNGCF_020709385_03300 or CLOINNGCF_020709385_18755

19. Thiamine-phosphate diphosphorylase, EC 2.5.1.3
   2-Methyl-4-amino-5-hydroxymethylpyrimidine diphosphate + 4-Methyl-5-(2-phosphoethyl)-thiazole + H+ → Diphosphate + Thiamin monophosphate  (cytosol)
   Genes: CLOINNGCF_020709385_00550

20. Thiamine-phosphate kinase, EC 2.7.4.16
   ATP + Thiamin monophosphate → ADP + Thiamine diphosphate  (cytosol)

21. Acidphosphatase, EC 3.1.3.2
   2 H2O + Thiamine diphosphate → H+ + 2 Phosphate + Thiamin  (cytosol)
   Genes: CLOINNGCF_020709385_09085

22. Dihydrofolate synthase, EC 6.3.2.12, 6.3.2.17
   ATP + Dihydropteroate + L-Glutamate → ADP + 7,8-Dihydrofolate + H+ + Phosphate  (cytosol)
   Genes: CLOINNGCF_020709385_00175

23. Dihydrofolate reductase, EC 1.5.1.3
   7,8-Dihydrofolate + H+ + NADPH ⇌ NADP+ + 5,6,7,8-Tetrahydrofolate  (cytosol)
   Genes: CLOINNGCF_020709385_16185 or CLOINNGCF_020709385_16885 or CLOINNGCF_020709385_18390

24. Glutamyl-tRNA synthetase, EC 6.1.1.17, 6.1.1.24
   ATP + L-Glutamate + TRNA (Glu) → AMP + L-Glutamyl-tRNA(Glu) + Diphosphate  (cytosol)
   Genes: CLOINNGCF_020709385_10345

25. Glutamyl-tRNA reductase, EC 1.2.1.70
   L-Glutamyl-tRNA(Glu) + H+ + NADPH → L-Glutamate 1-semialdehyde + NADP+ + TRNA (Glu)  (cytosol)
   Genes: CLOINNGCF_020709385_11765

26. Glutamate-1-semialdehyde aminotransferase, EC 5.4.3.8
   L-Glutamate 1-semialdehyde ⇌ 5-Amino-4-oxopentanoate  (cytosol)
   Genes: CLOINNGCF_020709385_11745

27. Porphobilinogen synthase, EC 4.2.1.24
   2 5-Amino-4-oxopentanoate → 2 H2O + H+ + Porphobilinogen  (cytosol)
   Genes: CLOINNGCF_020709385_11750

28. O-Phospho-4-hydroxy-L-threonine:2-oxoglutarate aminotransferase, EC 2.6.1.52
   L-Glutamate + 2-Oxo-3-hydroxy-4-phosphobutanoate ⇌ 2-Oxoglutarate + O-Phospho-4-hydroxy-L-threonine  (cytosol)
   Genes: CLOINNGCF_020709385_03425

29. 4-Hydroxy-L-threonine synthase, EC 4.2.3.1
   H2O + O-Phospho-4-hydroxy-L-threonine → 4-Hydroxy-L-threonine + Phosphate  (cytosol)
   Genes: CLOINNGCF_020709385_11390

30. 4-Hydroxy-L-threonine kinase, EC 2.7.1
   4-Hydroxy-L-threonine + ATP → ADP + H+ + O-Phospho-4-hydroxy-L-threonine  (cytosol)

31. Pyridoxal 5-phosphate synthase, EC 4.3.3.6
   Glyceraldehyde 3-phosphate + L-Glutamine + D-Ribulose 5-phosphate ⇌ L-Glutamate + 3 H2O + H+ + Phosphate + Pyridoxal 5'-phosphate  (cytosol)

32. Pyridoxal 5-phosphate phosphatase, EC 3.1.3.74
   H2O + Pyridoxal 5'-phosphate → Phosphate + Pyridoxal  (cytosol)
   Genes: CLOINNGCF_020709385_09650 or CLOINNGCF_020709385_15465 or CLOINNGCF_020709385_15695

33. Pyridoxal kinase, EC 2.7.1.35
   ATP + Pyridoxal → ADP + H+ + Pyridoxal 5'-phosphate  (cytosol)

34. L-aspartate oxidase, EC 1.5.99
   L-Aspartate + Fumarate → H+ + Iminoaspartate + Succinate  (cytosol)
   Genes: CLOINNGCF_020709385_01860

35. Quinolinate synthase, EC 2.5.1.72
   Dihydroxyacetone phosphate + Iminoaspartate → 2 H2O + Phosphate + Quinolinate  (cytosol)
   Genes: CLOINNGCF_020709385_01865

36. Nicotinate-nucleotide diphosphorylase (carboxylating), EC 2.4.2.19
   2 H+ + 5-Phospho-alpha-D-ribose 1-diphosphate + Quinolinate → CO2 + Nicotinate D-ribonucleotide + Diphosphate  (cytosol)
   Genes: CLOINNGCF_020709385_01855

37. 3,4-Dihydroxy-2-butanone-4-phosphate synthase, EC 4.1.99.12
   D-Ribulose 5-phosphate → 3,4-dihydroxy-2-butanone 4-phosphate + Formate  (cytosol)
   Genes: CLOINNGCF_020709385_20840

38. Riboflavin synthase, EC 2.5.1.78, 2.5.1.9
   4-(1-D-Ribitylamino)-5-aminouracil + 3,4-dihydroxy-2-butanone 4-phosphate → 6,7-Dimethyl-8-(1-D-ribityl)lumazine + 2 H2O + Phosphate  (cytosol)
   Genes: CLOINNGCF_020709385_20835 or CLOINNGCF_020709385_20845

39. Riboflavin synthase, EC 2.5.1.9
   2 6,7-Dimethyl-8-(1-D-ribityl)lumazine → 4-(1-D-Ribitylamino)-5-aminouracil + Riboflavin C17H20N4O6  (cytosol)
   Genes: CLOINNGCF_020709385_20845

40. Riboflavin kinase, EC 2.7.1.26
   ATP + Riboflavin C17H20N4O6 → ADP + FMN C17H19N4O9P + H+  (cytosol)
   Genes: CLOINNGCF_020709385_18160

41. FMN adenylyltransferase, EC 2.7.7.2
   ATP + FMN C17H19N4O9P + H+ → FAD + Diphosphate  (cytosol)
   Genes: CLOINNGCF_020709385_18160

42. FMN reductase, EC 1.5.1.-, 1.5.1.38, 1.5.1.39
   FMN C17H19N4O9P + H+ + NADPH → Reduced FMN + NADP+  (cytosol)
   Genes: CLOINNGCF_020709385_12960 or CLOINNGCF_020709385_21530

43. 2-dehydropantoate 2-reductase, EC 1.1.1.169
   2-Dehydropantoate + H+ + NADPH → NADP+ + (R)-Pantoate  (cytosol)
   Genes: CLOINNGCF_020709385_12390 or CLOINNGCF_020709385_14310

44. Erythrose 4-phosphate dehydrogenase, EC 1.2.1.72
   D-Erythrose 4-phosphate + H2O + NAD+ ⇌ 4-Phospho-D-erythronate + 2 H+ + NADH  (cytosol)

45. Erythronate 4-phosphate (4per) dehydrogenase, EC 1.1.1.290
   4-Phospho-D-erythronate + NAD+ ⇌ H+ + NADH + 2-Oxo-3-hydroxy-4-phosphobutanoate  (cytosol)
   Genes: CLOINNGCF_020709385_08570

46. GDP diphosphokinase, EC 2.7.6.5
   ATP + GDP → AMP + H+ + Guanosine 3',5'-bis(diphosphate)  (cytosol)
   Genes: CLOINNGCF_020709385_04955

47. Guanosine-3',5'-bis(diphosphate) 3'-diphosphatase, EC 3.1.7.2
   H2O + Guanosine 3',5'-bis(diphosphate) → GDP + Diphosphate  (cytosol)
   Genes: CLOINNGCF_020709385_04955

48. GTP cyclohydrolase I, EC 3.5.4.16
   GTP + H2O → 2-Amino-4-hydroxy-6-(erythro-1,2,3-trihydroxypropyl)dihydropteridine triphosphate + Formate + H+  (cytosol)

49. Dihydroneopterin triphosphate pyrophosphatase, EC 3.6.1.67
   2-Amino-4-hydroxy-6-(erythro-1,2,3-trihydroxypropyl)dihydropteridine triphosphate + H2O → Dihydroneopterin monophosphate + H+ + Diphosphate  (cytosol)
   Genes: CLOINNGCF_020709385_00120 or CLOINNGCF_020709385_05935

50. Dihydroneopterin monophosphate dephosphorylase, EC 3.6.1.-
   Dihydroneopterin monophosphate + H2O → Dihydroneopterin + Phosphate  (cytosol)
   Genes: CLOINNGCF_020709385_00120 or CLOINNGCF_020709385_05935

51. GTP cyclohydrolase II (25drapp), EC 3.5.4.25
   GTP + 3 H2O → 2,5-Diamino-6-(ribosylamino)-4-(3H)-pyrimidinone 5'-phosphate + Formate + 2 H+ + Diphosphate  (cytosol)
   Genes: CLOINNGCF_020709385_20840

52. Diaminohydroxyphosphoribosylaminopryrimidine deaminase (25drapp), EC 3.5.4.26
   2,5-Diamino-6-(ribosylamino)-4-(3H)-pyrimidinone 5'-phosphate + H2O + H+ → 5-Amino-6-(5'-phosphoribosylamino)uracil + Ammonium  (cytosol)
   Genes: CLOINNGCF_020709385_06485

53. 5-amino-6-(5-phosphoribosylamino)uracil reductase, EC 1.1.1.193
   5-Amino-6-(5'-phosphoribosylamino)uracil + H+ + NADPH → 5-Amino-6-(5'-phosphoribitylamino)uracil + NADP+  (cytosol)
   Genes: CLOINNGCF_020709385_06485 or CLOINNGCF_020709385_20830

54. Pyrimidine phosphatase, EC 3.1.3.-, 3.1.3.104
   5-Amino-6-(5'-phosphoribitylamino)uracil + H2O → 4-(1-D-Ribitylamino)-5-aminouracil + Phosphate  (cytosol)
   Genes: CLOINNGCF_020709385_16460

55. GTP diphosphokinase, EC 2.7.6.5
   ATP + GTP → AMP + Guanosine 3'-diphosphate 5'-triphosphate + H+  (cytosol)
   Genes: CLOINNGCF_020709385_04955 or CLOINNGCF_020709385_18155

56. Guanosine 3'-diphosphate 5'-triphosphate 3'-diphosphatase, EC 3.1.7.2
   Guanosine 3'-diphosphate 5'-triphosphate + H2O → GTP + Diphosphate  (cytosol)

57. Hydroxyethylthiazole kinase, EC 2.7.1.50
   4-Methyl-5-(2-hydroxyethyl)-thiazole + ATP → 4-Methyl-5-(2-phosphoethyl)-thiazole + ADP + H+  (cytosol)
   Genes: CLOINNGCF_020709385_03025

58. Hydroxymethylpyrimidine kinase (ATP), EC 2.7.1.49
   4-Amino-5-hydroxymethyl-2-methylpyrimidine + ATP → 4-Amino-2-methyl-5-phosphomethylpyrimidine + ADP + H+  (cytosol)
   Genes: CLOINNGCF_020709385_00555

59. Phosphomethylpyrimidine kinase, EC 2.7.4.7
   4-Amino-2-methyl-5-phosphomethylpyrimidine + ATP → 2-Methyl-4-amino-5-hydroxymethylpyrimidine diphosphate + ADP  (cytosol)
   Genes: CLOINNGCF_020709385_00555 or CLOINNGCF_020709385_03715

60. 2-Methyl-4-amino-5-hydroxymethylpyrimidine diphosphatase
   2-Methyl-4-amino-5-hydroxymethylpyrimidine diphosphate + H2O → 4-Amino-2-methyl-5-phosphomethylpyrimidine + H+ + Phosphate  (cytosol)
   Genes: CLOINNGCF_020709385_09650 or CLOINNGCF_020709385_16465

61. Isochorismate synthase, EC 5.4.4.2
   Chorismate ⇌ Isochorismate  (cytosol)

62. Isochorismatase, EC 3.3.2.1
   H2O + Isochorismate → 2,3-Dihydro-2,3-dihydroxybenzoate + Pyruvate  (cytosol)
   Genes: CLOINNGCF_020709385_07205 or CLOINNGCF_020709385_07730 or CLOINNGCF_020709385_16380

63. 2,3-dihydro-2,3-dihydroxybenzoate dehydrogenase, EC 1.3.1.28
   2,3-Dihydro-2,3-dihydroxybenzoate + NAD+ ⇌ 2,3-Dihydroxybenzoate + H+ + NADH  (cytosol)
   Genes: CLOINNGCF_020709385_13775

64. L threonine kinase, EC 2.7.1.177
   ATP + L-Threonine → ADP + H+ + L-Threonine O-3-phosphate  (cytosol)
   Genes: CLOINNGCF_020709385_07950 or CLOINNGCF_020709385_08070

65. NAD diphosphatase, EC 3.6.1.22, 3.6.1.9
   H2O + NAD+ → AMP + 2 H+ + NMN  (cytosol)
   Genes: CLOINNGCF_020709385_00855

66. Nicotinamide-nucleotide adenylyltransferase, EC 2.7.7.1, 2.7.7.18
   ATP + H+ + NMN → NAD+ + Diphosphate  (cytosol)
   Genes: CLOINNGCF_020709385_11610

67. NAD kinase, EC 2.7.1.23
   ATP + NAD+ → ADP + H+ + NADP+  (cytosol)
   Genes: CLOINNGCF_020709385_03325

68. NAD synthase (nh3), EC 6.3.1.5, 6.3.5.1
   ATP + Deamino-NAD+ + Ammonium → AMP + H+ + NAD+ + Diphosphate  (cytosol)
   Genes: CLOINNGCF_020709385_06455

69. Naphthoate synthase, EC 4.1.3.36
   O-Succinylbenzoyl-CoA → CoA + 1,4-Dihydroxy-2-naphthoate  (cytosol)
   Genes: CLOINNGCF_020709385_21025

70. Pantothenate kinase, EC 2.7.1.33
   ATP + (R)-Pantothenate → D-4'-Phosphopantothenate + ADP + H+  (cytosol)
   Genes: CLOINNGCF_020709385_11060 or CLOINNGCF_020709385_13685

71. Phosphopantothenate-cysteine ligase, EC 6.3.2.5
   D-4'-Phosphopantothenate + CTP + L-Cysteine → N-((R)-4-Phosphopantothenoyl)-L-cysteine + CMP + H+ + Diphosphate  (cytosol)
   Genes: CLOINNGCF_020709385_13690

72. Phosphopantothenoylcysteine decarboxylase, EC 4.1.1.36
   N-((R)-4-Phosphopantothenoyl)-L-cysteine + H+ → CO2 + Pantetheine 4'-phosphate  (cytosol)
   Genes: CLOINNGCF_020709385_13690

73. Pantetheine-phosphate adenylyltransferase, EC 2.7.7.3
   ATP + H+ + Pantetheine 4'-phosphate → Dephospho-CoA + Diphosphate  (cytosol)
   Genes: CLOINNGCF_020709385_11860

74. Dephospho-CoA kinase, EC 2.7.1.24
   ATP + Dephospho-CoA → ADP + CoA + H+  (cytosol)
   Genes: CLOINNGCF_020709385_07030

75. Ribosylnicotinamide kinase, EC 2.7.1.22
   ATP + N Ribosylnicotinamide → ADP + H+ + NMN  (cytosol)

76. Uroporphyrinogen-III synthase, EC 4.2.1.75
   Hydroxymethylbilane → H2O + Uroporphyrinogen III  (cytosol)
   Genes: CLOINNGCF_020709385_11755

77. Uroporphyrinogen methyltransferase, EC 2.1.1.107
   2 S-Adenosyl-L-methionine + Uroporphyrinogen III → 2 S-Adenosyl-L-homocysteine + Dihydrosirohydrochlorin + H+  (cytosol)
   Genes: CLOINNGCF_020709385_11740 or CLOINNGCF_020709385_11755

78. Sirohydrochlorin dehydrogenase (NAD), EC 1.3.1.76
   Dihydrosirohydrochlorin + NAD+ → H+ + NADH + Sirohydrochlorin  (cytosol)
   Genes: CLOINNGCF_020709385_11740

79. Sirohydrochlorin ferrochelatase, EC 4.99.1.4
   Fe2+ + Sirohydrochlorin → 3 H+ + Siroheme  (cytosol)
   Genes: CLOINNGCF_020709385_11740

80. Uroporphyrinogen decarboxylase (uroporphyrinogen III), EC 4.1.1.37
   4 H+ + Uroporphyrinogen III → 4 CO2 + Coproporphyrinogen III  (cytosol)
   Genes: CLOINNGCF_020709385_00365

81. Coproporphyrinogen oxidase (O2 required), EC 1.3.3.3
   Coproporphyrinogen III + 2 H+ + O2 → 2 CO2 + 2 H2O + Protoporphyrinogen IX  (cytosol)
   Genes: CLOINNGCF_020709385_18510

82. Protoporphyrinogen oxidase (aerobic), EC 1.3.3.4
   1.5 O2 + Protoporphyrinogen IX → 3 H2O + Protoporphyrin  (cytosol)
   Genes: CLOINNGCF_020709385_08315 or CLOINNGCF_020709385_12945

83. Ferrochelatase, EC 4.99.1.1
   Fe2+ + Protoporphyrin → 2 H+ + Protoheme  (cytosol)

84. Protoporphyrinogen oxidase (anaerobic), EC 1.3.3.4
   3 Fumarate + Protoporphyrinogen IX → Protoporphyrin + 3 Succinate  (cytosol)
   Genes: CLOINNGCF_020709385_12945

Genes: CLOINNGCF_020709385_09650, CLOINNGCF_020709385_16465, CLOINNGCF_020709385_11390, CLOINNGCF_020709385_04755, CLOINNGCF_020709385_17270, CLOINNGCF_020709385_02340, CLOINNGCF_020709385_06485, CLOINNGCF_020709385_20830, CLOINNGCF_020709385_01860, CLOINNGCF_020709385_02825, CLOINNGCF_020709385_18510, CLOINNGCF_020709385_20840, CLOINNGCF_020709385_13775, CLOINNGCF_020709385_16185, CLOINNGCF_020709385_16885, CLOINNGCF_020709385_18390, CLOINNGCF_020709385_00175, CLOINNGCF_020709385_18120, CLOINNGCF_020709385_17870, CLOINNGCF_020709385_18495, CLOINNGCF_020709385_00120, CLOINNGCF_020709385_05935, CLOINNGCF_020709385_07030, CLOINNGCF_020709385_12390, CLOINNGCF_020709385_14310, CLOINNGCF_020709385_18575, CLOINNGCF_020709385_18115, CLOINNGCF_020709385_18160, CLOINNGCF_020709385_12960, CLOINNGCF_020709385_21530, CLOINNGCF_020709385_11745, CLOINNGCF_020709385_04955, CLOINNGCF_020709385_11765, CLOINNGCF_020709385_10345, CLOINNGCF_020709385_18155, CLOINNGCF_020709385_03025, CLOINNGCF_020709385_00555, CLOINNGCF_020709385_07205, CLOINNGCF_020709385_07730, CLOINNGCF_020709385_16380, CLOINNGCF_020709385_00540, CLOINNGCF_020709385_07950, CLOINNGCF_020709385_08070, CLOINNGCF_020709385_17890, CLOINNGCF_020709385_10990, CLOINNGCF_020709385_09705, CLOINNGCF_020709385_00855, CLOINNGCF_020709385_03325, CLOINNGCF_020709385_06455, CLOINNGCF_020709385_11610, CLOINNGCF_020709385_01855, CLOINNGCF_020709385_21025, CLOINNGCF_020709385_03425, CLOINNGCF_020709385_08570, CLOINNGCF_020709385_16460, CLOINNGCF_020709385_03715, CLOINNGCF_020709385_11060, CLOINNGCF_020709385_13685, CLOINNGCF_020709385_11750, CLOINNGCF_020709385_13690, CLOINNGCF_020709385_08315, CLOINNGCF_020709385_12945, CLOINNGCF_020709385_11860, CLOINNGCF_020709385_15465, CLOINNGCF_020709385_15695, CLOINNGCF_020709385_01865, CLOINNGCF_020709385_20835, CLOINNGCF_020709385_20845, CLOINNGCF_020709385_11740, CLOINNGCF_020709385_09085, CLOINNGCF_020709385_02360, CLOINNGCF_020709385_03300, CLOINNGCF_020709385_18755, CLOINNGCF_020709385_00550, CLOINNGCF_020709385_18585, CLOINNGCF_020709385_11755, CLOINNGCF_020709385_00365

Subsystem: Cofactor and Prosthetic Group Biosynthesis